One subsystem of Nostoc-punctiforme (paromita98/RECONSTRUCTION-OF-GENOME-SCALE-METABOLIC-MODEL), a genome-scale metabolic model of Nostoc punctiforme: 60 reactions and 1 gene.

1. Succinyl-CoA:acetyl-CoA C-acyltransferase, EC 2.3.1.16
   CoA + 3-Oxoadipyl-CoA → Acetyl-CoA + Succinyl-CoA  (cytosol)

2. acetyl-CoA:propanoyl-CoA 2-C-acetyltransferase, EC 2.3.1.16
   Acetyl-CoA + Propionyl-CoA ⇌ CoA + 2-Methylacetoacetyl-CoA  (cytosol)

3. butanoyl-CoA:acetyl-CoA C-butanoyltransferase, EC 2.3.1.16
   Acetyl-CoA + Butyryl-CoA ⇌ CoA + 3-Oxohexanoyl-CoA  (cytosol)

4. (S)-Hydroxyhexanoyl-CoA:NAD+ oxidoreductase, EC 1.1.1.35
   NAD + (S)-Hydroxyhexanoyl-CoA ⇌ H+ + NADH + 3-Oxohexanoyl-CoA  (cytosol)
   Genes: NC_010628_1_4313348_4312551

5. Octanoyl-CoA:acetyl-CoA C-acyltransferase, EC 2.3.1.16
   Acetyl-CoA + Octanoyl-CoA ⇌ CoA + 3-Oxodecanoyl-CoA  (cytosol)

6. (S)-Hydroxydecanoyl-CoA:NAD+ oxidoreductase, EC 1.1.1.35
   NAD + (S)-Hydroxydecanoyl-CoA ⇌ H+ + NADH + 3-Oxodecanoyl-CoA  (cytosol)
   Genes: NC_010628_1_4313348_4312551

7. myristoyl-CoA:acetylCoA C-myristoyltransferase, EC 2.3.1.16
   Acetyl-CoA + Myristoyl-CoA ⇌ CoA + 3-Oxopalmitoyl-CoA  (cytosol)

8. (S)-3-Hydroxyhexadecanoyl-CoA:NAD+ oxidoreductase, EC 1.1.1.35
   NAD + (S)-3-Hydroxyhexadecanoyl-CoA ⇌ H+ + NADH + 3-Oxopalmitoyl-CoA  (cytosol)
   Genes: NC_010628_1_4313348_4312551

9. Decanoyl-CoA:acetyl-CoA C-acyltransferase, EC 2.3.1.16
   Acetyl-CoA + Decanoyl-CoA ⇌ CoA + 3-Oxododecanoyl-CoA  (cytosol)

10. (S)-3-Hydroxydodecanoyl-CoA:NAD+ oxidoreductase, EC 1.1.1.35
   NAD + (S)-3-Hydroxydodecanoyl-CoA ⇌ H+ + NADH + 3-Oxododecanoyl-CoA  (cytosol)
   Genes: NC_010628_1_4313348_4312551

11. Hexanoyl-CoA:acetyl-CoA C-acyltransferase, EC 2.3.1.16
   Acetyl-CoA + Hexanoyl-CoA ⇌ CoA + 3-Oxooctanoyl-CoA  (cytosol)

12. (S)-Hydroxyoctanoyl-CoA:NAD+ oxidoreductase, EC 1.1.1.35
   NAD + (S)-Hydroxyoctanoyl-CoA ⇌ H+ + NADH + 3-Oxooctanoyl-CoA  (cytosol)
   Genes: NC_010628_1_4313348_4312551

13. rxn03796, EC 2.3.1.16
   CoA + Benzoyl acetyl-CoA ⇌ H+ + Acetyl-CoA + Benzoyl-CoA  (cytosol)

14. Acyl-CoA:acetyl-CoA C-acyltransferase, EC 2.3.1.16
   Acetyl-CoA + Acyl-CoA ⇌ CoA + 3-Oxoacyl-CoA  (cytosol)

15. (3S)-3-Hydroxyacyl-CoA:NAD+ oxidoreductase, EC 1.1.1.35
   NAD + (S)-3-Hydroxyacyl-CoA ⇌ H+ + NADH + 3-Oxoacyl-CoA  (cytosol)
   Genes: NC_010628_1_4313348_4312551

16. Lauroyl-CoA:acetyl-CoA C-acyltransferase, EC 2.3.1.16
   Acetyl-CoA + Lauroyl-CoA ⇌ CoA + 3-Oxotetradecanoyl-CoA  (cytosol)

17. (S)-3-Hydroxytetradecanoyl-CoA:NAD+ oxidoreductase, EC 1.1.1.35
   H+ + NADH + 3-Oxotetradecanoyl-CoA → NAD + (S)-3-Hydroxytetradecanoyl-CoA  (cytosol)
   Genes: NC_010628_1_4313348_4312551

18. (S)-3-Hydroxytetradecanoyl-CoA hydro-lyase, EC 4.2.1.17
   (S)-3-Hydroxytetradecanoyl-CoA ⇌ H2O + (2E)-Tetradecenoyl-CoA  (cytosol)

19. rxn07681, EC 2.3.1.16
   Acetyl-CoA + OPC6-CoA ⇌ CoA + 3-Oxo-OPC8-CoA  (cytosol)

20. rxn07680, EC 1.1.1.35
   NAD + 3-Hydroxy-OPC8-CoA ⇌ H+ + NADH + 3-Oxo-OPC8-CoA  (cytosol)
   Genes: NC_010628_1_4313348_4312551

21. rxn07685, EC 2.3.1.16
   Acetyl-CoA + OPC4-CoA ⇌ CoA + 3-Oxo-OPC6-CoA  (cytosol)

22. rxn07684, EC 1.1.1.35
   NAD + 3-Hydroxy-OPC6-CoA ⇌ H+ + NADH + 3-Oxo-OPC6-CoA  (cytosol)
   Genes: NC_010628_1_4313348_4312551

23. rxn07689, EC 2.3.1.16
   Acetyl-CoA + (+)-7-Isojasmonic acid CoA ⇌ CoA + 3-Oxo-OPC4-CoA  (cytosol)

24. rxn07688, EC 1.1.1.35
   NAD + 3-Hydroxy-OPC4-CoA ⇌ H+ + NADH + 3-Oxo-OPC4-CoA  (cytosol)
   Genes: NC_010628_1_4313348_4312551

25. rxn07727, EC 2.3.1.16
   Acetyl-CoA + (4Z,7Z,10Z,13Z,16Z,19Z)-Docosahexaenoyl-CoA ⇌ CoA + (6Z,9Z,12Z,15Z,18Z,21Z)-3-Oxotetracosahexa-6,9,12,15,18,21-enoyl-CoA  (cytosol)

26. rxn07743, EC 2.3.1.16
   Acetyl-CoA + (4Z,7Z,10Z,13Z,16Z)-Docosapentaenoyl-CoA ⇌ CoA + (6Z,9Z,12Z,15Z,18Z)-3-Oxotetracosapenta-6,9,12,15,18-enoyl-CoA  (cytosol)

27. 7-methyl-3-oxo-6-octenoyl-CoA:acetyl-CoA C-acyltransferase, EC 2.3.1.16
   CoA + 7-Methyl-3-oxo-6-octenoyl-CoA ⇌ Acetyl-CoA + 5-Methylhex-4-enoyl-CoA  (cytosol)

28. 3-methylcrotonyl-CoA:acetyl-CoA C-acyltransferase, EC 2.3.1.16
   CoA + 5-Methyl-3-oxo-4-hexenoyl-CoA ⇌ H+ + Acetyl-CoA + Dimethylacryloyl-CoA  (cytosol)

29. 3-Hydroxyisopentyl-CoA hydro-lyase, EC 4.2.1.17
   3-Hydroxyisovaleryl-CoA ⇌ H2O + H+ + Dimethylacryloyl-CoA  (cytosol)

30. (S)-3-Hydroxybutanoyl-CoA:NAD+ oxidoreductase, EC 1.1.1.35
   NAD + (S)-3-Hydroxybutyryl-CoA ⇌ H+ + NADH + Acetoacetyl-CoA  (cytosol)
   Genes: NC_010628_1_4313348_4312551

31. 3-Hydroxypropionyl-CoA hydro-lyase, EC 4.2.1.116
   3-Hydroxypropanoyl-CoA ⇌ H2O + Acrylyl-CoA  (cytosol)

32. (S)-3-Hydroxydodecanoyl-CoA hydro-lyase, EC 4.2.1.17
   (S)-3-Hydroxydodecanoyl-CoA ⇌ H2O + (2E)-Dodecenoyl-CoA  (cytosol)

33. (2S,3S)-3-Hydroxy-2-methylbutanoyl-CoA hydro-liase, EC 4.2.1.17
   2-methyl-3-hydroxy-butyryl-CoA ⇌ H2O + Tiglyl-CoA  (cytosol)

34. Enoyl-CoA-hydratase-1, EC 4.2.1.17
   H2O + H+ + Tiglyl-CoA ⇌ 3-Hydroxy-2-methyl-butyryl-CoA  (cytosol)

35. (S)-3-Hydroxyisobutyryl-CoA hydro-lyase, EC 4.2.1.17
   H2O + Methacrylyl-CoA ⇌ (S)-3-Hydroxyisobutyryl-CoA  (cytosol)

36. (S)-3-Hydroxyhexadecanoyl-CoA hydro-lyase, EC 4.2.1.17
   (S)-3-Hydroxyhexadecanoyl-CoA ⇌ H2O + (2E)-Hexadecenoyl-CoA  (cytosol)

37. (S)-Hydroxydecanoyl-CoA hydro-lyase, EC 4.2.1.17
   (S)-Hydroxydecanoyl-CoA ⇌ H2O + (2E)-Decenoyl-CoA  (cytosol)

38. (S)-Hydroxyoctanoyl-CoA hydro-lyase, EC 4.2.1.17
   (S)-Hydroxyoctanoyl-CoA ⇌ H2O + (2E)-Octenoyl-CoA  (cytosol)

39. (S)-Hydroxyhexanoyl-CoA hydro-lyase, EC 4.2.1.17
   (S)-Hydroxyhexanoyl-CoA ⇌ H2O + (2E)-Hexenoyl-CoA  (cytosol)

40. 3alpha,7alpha,24-trihydroxy-5beta-cholestanoyl-CoA:NAD+ oxidoreductase, EC 1.1.1.35
   NAD + 3alpha,7alpha,24-Trihydroxy-5beta-cholestanoyl-CoA ⇌ H+ + NADH + 3alpha,7alpha-Dihydroxy-5beta-24-oxocholestanoyl-CoA  (cytosol)
   Genes: NC_010628_1_4313348_4312551

41. acetyl-CoA C-acyltransferase, putative / 3-ketoacyl-CoA thiolase, putative, EC 2.3.1.16
   CoA + 3alpha,7alpha-Dihydroxy-5beta-24-oxocholestanoyl-CoA → Propionyl-CoA + Chenodeoxyglycocholoyl-CoA  (cytosol)

42. 3alpha,7alpha,12alpha,24-tetrahydroxy-5beta-cholestanoyl-CoA:NAD+ oxidoreductase, EC 1.1.1.35
   NAD + 3alpha,7alpha,12alpha,24-Tetrahydroxy-5beta-cholestanoyl-CoA ⇌ H+ + NADH + 3alpha,7alpha,12alpha-Trihydroxy-5beta-24-oxocholestanoyl-CoA  (cytosol)
   Genes: NC_010628_1_4313348_4312551

43. 3alpha,7alpha,12alpha,24-tetrahydroxy-5beta-cholestanoyl-CoA:NAD+ oxidoreductase, EC 1.1.1.35
   NAD + (24R,25R)-3alpha,7alpha,12alpha,24-Tetrahydroxy-5beta-cholestan-26- oyl-CoA ⇌ H+ + NADH + 3alpha,7alpha,12alpha-Trihydroxy-5beta-24-oxocholestanoyl-CoA  (cytosol)
   Genes: NC_010628_1_4313348_4312551

44. (3S)-3-Hydroxyacyl-CoA:NAD+ oxidoreductase, EC 1.1.1.35
   NAD + (Hydroxymethylphenyl)succinyl-CoA ⇌ H+ + NADH + Benzoylsuccinyl-CoA  (cytosol)
   Genes: NC_010628_1_4313348_4312551

45. cis-2-Methyl-5-isopropylhexa-2,5-dienoyl-CoA hydro-lyase, EC 4.2.1.17
   H2O + cis-2-Methyl-5-isopropylhexa-2,5-dienoyl-CoA ⇌ 3-Hydroxy-2,6-dimethyl-5-methylene-heptanoyl-CoA  (cytosol)

46. trans-2-Methyl-5-isopropylhexa-2,5-dienoyl-CoA hydro-lyase, EC 4.2.1.17
   H2O + trans-2-Methyl-5-isopropylhexa-2,5-dienoyl-CoA ⇌ 3-Hydroxy-2,6-dimethyl-5-methylene-heptanoyl-CoA  (cytosol)

47. (S)-3-hydroxyacyl-CoA:NAD+ oxidoreductase, EC 1.1.1.35
   H+ + NADH + 3-Oxoadipyl-CoA → NAD + (3S)-3-Hydroxyadipyl-CoA  (cytosol)
   Genes: NC_010628_1_4313348_4312551

48. (3S)-3-hydroxyacyl-CoA hydro-lyase, EC 4.2.1.17
   H2O + 5-Carboxy-2-pentenoyl-CoA ⇌ H+ + (3S)-3-Hydroxyadipyl-CoA  (cytosol)

49. (3S)-3-Hydroxyacyl-CoA hydro-lyase, EC 4.2.1.17
   (S)-3-Hydroxyacyl-CoA ⇌ H2O + trans-2-Enoyl-CoA  (cytosol)

50. (3R)-3-Hydroxyacyl-CoA hydro-lyase, EC 4.2.1.17
   (R)-3-Hydroxyacyl-CoA ⇌ H2O + cis-2,3-Dehydroacyl-CoA  (cytosol)

51. rxn07679, EC 4.2.1.17
   3-Hydroxy-OPC8-CoA ⇌ H2O + trans-2-Enoyl-OPC8-CoA  (cytosol)

52. rxn07683, EC 4.2.1.17
   3-Hydroxy-OPC6-CoA ⇌ H2O + trans-2-Enoyl-OPC6-CoA  (cytosol)

53. rxn07687, EC 4.2.1.17
   3-Hydroxy-OPC4-CoA ⇌ H2O + trans-2-Enoyl-OPC4-CoA  (cytosol)

54. 3-hydroxy-5-methylhex-4-enoyl-CoA hydro-lyase, EC 4.2.1.17
   H2O + (2E)-5-Methylhexa-2,4-dienoyl-CoA ⇌ 3-Hydroxy-5-methylhex-4-enoyl-CoA  (cytosol)

55. 3-hydroxy-5-methylhex-4-enoyl-CoA:NAD+ oxidoreductase, EC 1.1.1.35
   NAD + 3-Hydroxy-5-methylhex-4-enoyl-CoA ⇌ H+ + NADH + 5-Methyl-3-oxo-4-hexenoyl-CoA  (cytosol)
   Genes: NC_010628_1_4313348_4312551

56. 3-hydroxyacyl-CoA dehydratase (3-hydroxyoctadecanoyl-CoA), EC 4.2.1.17
   (S)-3-Hydroxyoctadecanoyl-CoA ⇌ H2O + (2E)-Octadecenoyl-CoA  (cytosol)

57. 3-hydroxyacyl-CoA dehydrogenase (3-oxooctadecanoyl-CoA), EC 1.1.1.35
   NAD + (S)-3-Hydroxyoctadecanoyl-CoA → H+ + NADH + 3-Oxostearoyl-CoA  (cytosol)
   Genes: NC_010628_1_4313348_4312551

58. 3-ketoacyl-CoA thiolase, EC 2.3.1.16
   CoA + 3-Oxostearoyl-CoA → H+ + Acetyl-CoA + Palmitoyl-CoA  (cytosol)

59. Enoyl-CoA hydratase, EC 4.2.1.17
   H2O + H+ + Methacrylyl-CoA ⇌ 3-Hydroxyisobutyryl-CoA  (cytosol)

60. 3-Hydroxy-2-methylpropanoate:NAD+ oxidoreductase, EC 1.1.1.35
   NAD + (2R)-3-hydroxy-2-methylpropanoate ⇌ H+ + NADH + (2S)-2-methyl-3-oxopropanoate  (cytosol)
   Genes: NC_010628_1_4313348_4312551

Subsystem: fatty acid beta-oxidation VI (peroxisome)